One subsystem of Plasmodium vivax Sal-1_GCF_000002415.2.faa (wupeng1998/PEAR), a genome-scale metabolic model of Plasmodium vivax: 6 reactions and 5 genes.
The model file names no subsystems; reactions are grouped by the subsystem or pathway that their identifiers have in BiGG, VMH, KEGG or MetaCyc, so a group may be only a fragment of its pathway.

1. Fatty acid  CoA ligase  hexadecanoate, EC 6.2.1.3
   ATP + Coenzyme A + Hexadecanoate (n-C16:0) -> AMP + Palmitoyl-CoA (n-C16:0CoA) + Diphosphate  (cytosol)
   Genes: XP_001612896.1 or XP_001613706.1 or XP_001613924.1 or XP_001616084.1 or XP_001616208.1

2. Fatty acid  CoA ligase  hexadecenoate
   ATP + Coenzyme A + Hexadecenoate (n-C16:1) -> AMP + Hexadecenoyl-CoA (n-C16:1CoA) + Diphosphate  (cytosol)
   Genes: XP_001612896.1 or XP_001613706.1 or XP_001613924.1 or XP_001616084.1 or XP_001616208.1

3. Fatty acid  CoA ligase  octadecanoate, EC 6.2.1.3
   ATP + Coenzyme A + Octadecanoate (n-C18:0) -> AMP + Diphosphate + Stearoyl-CoA (n-C18:0CoA)  (cytosol)
   Genes: XP_001612896.1 or XP_001613706.1 or XP_001613924.1 or XP_001616084.1 or XP_001616208.1

4. Fatty acid  CoA ligase  octadecenoate
   ATP + Coenzyme A + Octadecenoate (n-C18:1) -> AMP + Octadecenoyl-CoA (n-C18:1CoA) + Diphosphate  (cytosol)
   Genes: XP_001612896.1 or XP_001613706.1 or XP_001613924.1 or XP_001616084.1 or XP_001616208.1

5. Linoleic acid:CoA ligase (AMP-forming), EC 6.2.1.3
   ATP + Coenzyme A + Linoleic acid (all cis C18:2) n-6 -> AMP + Linoleic coenzyme A + Diphosphate  (cytosol)
   Genes: XP_001612896.1 or XP_001613706.1 or XP_001613924.1 or XP_001616084.1 or XP_001616208.1

6. Fatty-acid--CoA ligase (octanoate), EC 6.2.1.3
   ATP + Coenzyme A + Octanoate (n-C8:0) -> AMP + Octanoyl-CoA (n-C8:0CoA) + Diphosphate  (cytosol)
   Genes: XP_001612896.1 or XP_001613706.1 or XP_001613924.1 or XP_001616084.1 or XP_001616208.1

Genes: XP_001612896.1, XP_001613706.1, XP_001613924.1, XP_001616084.1, XP_001616208.1

Subsystem: Fatty acid activation